One subsystem of 23974 (SBRG/Pseudomonas_putida_GEMs), a genome-scale metabolic model of an organism or community that the file does not name: 18 reactions and 17 genes.
The model file names no subsystems; reactions are grouped by the subsystem or pathway that their identifiers have in BiGG, VMH, KEGG or MetaCyc, so a group may be only a fragment of its pathway.

1. phosphoribosylpyrophosphate synthetase, EC 2.7.6.1
   ATP + Alpha-D-Ribose 5-phosphate ⇌ AMP + H+ + 5-Phospho-alpha-D-ribose 1-diphosphate  (cytosol)
   Genes: PP_0722

2. ATP phosphoribosyltransferase, EC 2.4.2.17
   ATP + 5-Phospho-alpha-D-ribose 1-diphosphate → Diphosphate + 1-(5-Phosphoribosyl)-ATP  (cytosol)
   Genes: PP_0965 and PP_4890

3. phosphoribosyl ATP pyrophosphatase, EC 3.6.1.31
   H2O + 1-(5-Phosphoribosyl)-ATP → H+ + Diphosphate + 1-(5-Phosphoribosyl)-AMP  (cytosol)
   Genes: PP_5015

4. phosphoribosyl AMP cyclohydrolase, EC 3.5.4.19
   H2O + 1-(5-Phosphoribosyl)-AMP → 1-(5-Phosphoribosyl)-5-[(5-phosphoribosylamino)methylideneamino]imidazole-4-carboxamide  (cytosol)
   Genes: PP_5014

5. 1 5 phosphoribosyl 5 5 phosphoribosylamino methylideneamino imidazole 4 carboxamide isomerase, EC 5.3.1.16
   1-(5-Phosphoribosyl)-5-[(5-phosphoribosylamino)methylideneamino]imidazole-4-carboxamide ⇌ 5-[(5-phospho-1-deoxyribulos-1-ylamino)methylideneamino]-1-(5-phosphoribosyl)imidazole-4-carboxamide  (cytosol)
   Genes: PP_0292

6. Imidazole glycerol 3 phosphate synthase, EC 2.4.2.-, 4.1.3.-, 4.3.2.
   L-Glutamine + 5-[(5-phospho-1-deoxyribulos-1-ylamino)methylideneamino]-1-(5-phosphoribosyl)imidazole-4-carboxamide → 5-Amino-1-(5-Phospho-D-ribosyl)imidazole-4-carboxamide + D-erythro-1-(Imidazol-4-yl)glycerol 3-phosphate + L-Glutamate + H+  (cytosol)
   Genes: PP_0293 and PP_0290

7. imidazoleglycerol phosphate dehydratase, EC 4.2.1.19
   D-erythro-1-(Imidazol-4-yl)glycerol 3-phosphate → H2O + 3-(Imidazol-4-yl)-2-oxopropyl phosphate  (cytosol)
   Genes: PP_0289

8. histidinol phosphate transaminase, EC 2.6.1.9
   L-Glutamate + 3-(Imidazol-4-yl)-2-oxopropyl phosphate → 2-Oxoglutarate + L-Histidinol phosphate  (cytosol)
   Genes: PP_0967

9. histidinol phosphatase, EC 3.1.3.15
   H2O + L-Histidinol phosphate → L-Histidinol + Phosphate  (cytosol)
   Genes: PP_0059

10. histidinol dehydrogenase, EC 1.1.1.23
   H2O + L-Histidinol + 2 Nicotinamide adenine dinucleotide → 3 H+ + L-Histidine + 2 Nicotinamide adenine dinucleotide - reduced  (cytosol)
   Genes: PP_0966

11. histidase, EC 4.3.1.3
   L-Histidine → Ammonium + Urocanate  (cytosol)
   Genes: PP_5032

12. urocanase, EC 4.2.1.49
   H2O + Urocanate → 4-Imidazolone-5-propanoate  (cytosol)
   Genes: PP_5033

13. imidazolonepropionase, EC 3.5.2.7
   4-Imidazolone-5-propanoate + H2O → N-Formimidoyl-L-glutamate + H+  (cytosol)
   Genes: PP_5030

14. N formimino L glutamate inimohydrolase, EC 3.5.3.13
   N-Formimidoyl-L-glutamate + H2O + H+ → N-Formyl-L-glutamate + Ammonium  (cytosol)
   Genes: PP_5036

15. N Formyl L glutamate amidohydrolase, EC 3.5.1.68
   N-Formyl-L-glutamate + H2O → Formate + L-Glutamate  (cytosol)
   Genes: PP_5029

16. Histidinol dehydrogenase, cytosol, EC 1.1.1.23
   H2O + L-Histidinol + 2 Nicotinamide adenine dinucleotide → 3 H+ + L-Histidine + 2 Nicotinamide adenine dinucleotide - reduced  (cytosol)
   Genes: PP_0966

17. 1-(5-phosphoribosyl)-5-[(5-phosphoribosylamino)methylideneamino]imidazole-4-carboxamide isomerase,, EC 5.3.1.16
   1-(5-Phosphoribosyl)-5-[(5-phosphoribosylamino)methylideneamino]imidazole-4-carboxamide → 5-[(5-phospho-1-deoxyribulos-1-ylamino)methylideneamino]-1-(5-phosphoribosyl)imidazole-4-carboxamide  (cytosol)
   Genes: PP_0292 or PP_0293

18. Phosphoribosyl-AMP cyclohydrolase,, EC 3.5.4.19
   H2O + 1-(5-Phosphoribosyl)-AMP → 1-(5-Phosphoribosyl)-5-[(5-phosphoribosylamino)methylideneamino]imidazole-4-carboxamide  (cytosol)
   Genes: PP_5014

Subsystem: Histidine metabolism